One subsystem of AGORA2 Staphylococcus aureus M1095, a genome-scale metabolic model of Staphylococcus aureus M1095, version 2.01: 8 reactions and 8 genes.

- L-Aspartate 4-semialdehyde + Pyruvate ⇌ 4-hydroxy-tetrahydrodipicolinate + Water + proton in the cytosol. 4-hydroxy-tetrahydrodipicolinate synthase, encoded by 1158468.3.1319.peg.
- 4-hydroxy-tetrahydrodipicolinate + proton + Nicotinamide adenine dinucleotide - reduced ⇌ Water + Nicotinamide adenine dinucleotide + 2,3,4,5-Tetrahydrodipicolinate in the cytosol. 4-hydroxy-tetrahydrodipicolinate reductase, encoded by 1158468.3.1320.peg.
- L-glutamate + Water + proton + 2,3,4,5-Tetrahydrodipicolinate → LL-2,6-Diaminoheptanedioate + 2-Oxoglutarate in the cytosol. L,L-diaminopimelate aminotransferase (irreversible), encoded by 1158468.3.1321.peg.
- LL-2,6-Diaminoheptanedioate ⇌ meso-2,6-Diaminoheptanedioate in the cytosol. diaminopimelate epimerase (EC 5.1.1.7), encoded by U5Q_RS11190.
- meso-2,6-Diaminoheptanedioate + proton → Carbon dioxide + L-lysine in the cytosol. diaminopimelate decarboxylase (EC 4.1.1.20), encoded by 1158468.3.1672_21.peg.
- proton + L-lysine → 1,5-Diaminopentane + Carbon dioxide in the cytosol. lysine decarboxylase (EC 4.1.1.18), encoded by U5Q_RS06395.
- 2-Oxoglutarate + N6-Acetyl-LL-2,6-diaminoheptanedioate ⇌ N Acetyl L 2 amino 6 oxopimelate + L-glutamate in the cytosol. Acetyl-L,L-diaminopimelate aminotransferase (EC 2.6.1.-), encoded by 1158468.3.1322.peg.
- Water + N6-Acetyl-LL-2,6-diaminoheptanedioate → LL-2,6-Diaminoheptanedioate + Acetate in the cytosol. N-acetyl-L,L-diaminopimelate deacetylase irreversible, encoded by 1158468.3.1323_18.peg.

Genes: 1158468.3.1321.peg, 1158468.3.1320.peg, 1158468.3.1319.peg, 1158468.3.1322.peg, 1158468.3.1323_18.peg, 1158468.3.1672_21.peg, U5Q_RS11190, U5Q_RS06395

Subsystem: Lysine metabolism